Anaplerotic Reactions in Escherichia coli str. K-12 substr. MG1655
Subsystem of reducedModel-iJO-EX_glc(e)-anaerobic (zakandrewking/optSwap), a genome-scale metabolic model of Escherichia coli str. K-12 substr. MG1655. It holds 8 reactions and 10 genes.

reaction | equation | compartment | EC | gene rule | PMID
ICL: Isocitrate lyase | Isocitrate → Glyoxylate + Succinate | cytosol | 4.1.3.1 | aceA [b4015] | -
MALS: malate synthase | Acetyl-CoA + Glyoxylate + H2O → Coenzyme A + H+ + L-Malate | cytosol | 2.3.3.9 | aceB [b4014] or glcB [b2976] | -
ME1: malic enzyme (NAD) | L-Malate + Nicotinamide adenine dinucleotide → CO2 + Nicotinamide adenine dinucleotide - reduced + Pyruvate | cytosol | 1.1.1.38, 1.1.1.39 | maeA [b1479] | -
ME2: malic enzyme (NADP) | L-Malate + Nicotinamide adenine dinucleotide phosphate → CO2 + Nicotinamide adenine dinucleotide phosphate - reduced + Pyruvate | cytosol | 1.1.1.40 | maeB [b2463] | -
PPA: inorganic diphosphatase | H2O + Diphosphate → H+ + 2 Phosphate | cytosol | 3.6.1.1 | umpG [b2744] or ppa [b4226] or ppx [b2502] | -
PPA2: inorganic triphosphatase | H2O + Inorganic triphosphate → H+ + Phosphate + Diphosphate | cytosol | 3.6.1.25 | ppx [b2502] or umpG [b2744] | -
PPC: phosphoenolpyruvate carboxylase | CO2 + H2O + Phosphoenolpyruvate → H+ + Oxaloacetate + Phosphate | cytosol | 4.1.1.31 | ppc [b3956] | -
PPCK: phosphoenolpyruvate carboxykinase | ATP + Oxaloacetate → ADP + CO2 + Phosphoenolpyruvate | cytosol | 4.1.1.49 | pck [b3403] | -